Fatty acid elongation in Lactobacillus helveticus
Subsystem of Lactobacillus helveticus strain D75 (Tjmoutinho/Lactobacillus), a genome-scale metabolic model of Lactobacillus helveticus. It holds 6 reactions and 1 gene.
The model file names no subsystems; reactions are grouped by the subsystem or pathway that their identifiers have in BiGG, VMH, KEGG or MetaCyc, so a group may be only a fragment of its pathway.

1. Hexanoyl-CoA:acetyl-CoA C-acyltransferase (rxn03248_c), EC 2.3.1.16
   Acetyl-CoA + Hexanoyl-CoA <-> CoA + 3-Oxooctanoyl-CoA  (cytosol)
   Genes: 1587__SBML_DOT2SBML_DOT__peg_._529

2. Octanoyl-CoA:acetyl-CoA C-acyltransferase (rxn02680_c), EC 2.3.1.16
   Acetyl-CoA + Octanoyl-CoA <-> CoA + 3-Oxodecanoyl-CoA  (cytosol)
   Genes: 1587__SBML_DOT2SBML_DOT__peg_._529

3. myristoyl-CoA:acetylCoA C-myristoyltransferase (rxn02804_c), EC 2.3.1.155, 2.3.1.16
   Acetyl-CoA + Myristoyl-CoA <-> CoA + 3-Oxopalmitoyl-CoA  (cytosol)
   Genes: 1587__SBML_DOT2SBML_DOT__peg_._529

4. Decanoyl-CoA:acetyl-CoA C-acyltransferase (rxn03243_c), EC 2.3.1.16
   Acetyl-CoA + Decanoyl-CoA <-> CoA + 3-Oxododecanoyl-CoA  (cytosol)
   Genes: 1587__SBML_DOT2SBML_DOT__peg_._529

5. butanoyl-CoA:acetyl-CoA C-butanoyltransferase (rxn00874_c), EC 2.3.1.16, 2.3.1.9
   Acetyl-CoA + Butyryl-CoA <-> CoA + 3-Oxohexanoyl-CoA  (cytosol)
   Genes: 1587__SBML_DOT2SBML_DOT__peg_._529 or 1587__SBML_DOT2SBML_DOT__peg_._529

6. Lauroyl-CoA:acetyl-CoA C-acyltransferase (rxn06510_c), EC 2.3.1.16
   Acetyl-CoA + Lauroyl-CoA <-> CoA + 3-Oxotetradecanoyl-CoA  (cytosol)
   Genes: 1587__SBML_DOT2SBML_DOT__peg_._529